One subsystem of AGORA2 Bacillus cereus BAG4O 1, a genome-scale metabolic model of Bacillus cereus BAG4O 1, version 2.01: 5 reactions and 8 genes.

1. GTP Cyclohydrolase I, EC 3.5.4.16
   GTP + H2O => 7,8-dihydroneopterin 3-triphosphate(4-) + Formate + H+  (cytosol)
   Genes: 1053185.3.1355_1.peg

2. 6-Pyruvoyltetrahydropterin Synthase, EC 4.2.3.12
   7,8-dihydroneopterin 3-triphosphate(4-) => 6-pyruvoyl-5,6,7,8-tetrahydropterin + triphosphate(5-)  (cytosol)
   Genes: WP_000368414.1

3. Tetrahydrobiopterin-4A-Carbinolamine Dehydratase
   4a-hydroxytetrahydrobiopterin => 6,7-dihydrobiopterin + H2O  (cytosol)
   Genes: IE7_RS21320 or WP_000979538.1

4. 6, 7-Dihydropteridine Reductase, EC 1.5.1.34
   6,7-dihydrobiopterin + H+ + NADH => NAD+ + 5,6,7,8-tetrahydrobiopterin  (cytosol)
   Genes: IE7_RS14450 or WP_001987238.1 or IE7_RS15790 or WP_001170962.1

5. NADPH:6, 7-Dihydropteridine Oxidoreductase Ec:1.5.1.34
   6,7-dihydrobiopterin + H+ + NADPH => NADP+ + 5,6,7,8-tetrahydrobiopterin  (cytosol)
   Genes: WP_001987238.1 or IE7_RS15790 or WP_001170962.1 or IE7_RS14450

Genes: IE7_RS14450, WP_001987238.1, IE7_RS15790, WP_001170962.1, 1053185.3.1355_1.peg, WP_000368414.1, IE7_RS21320, WP_000979538.1

Subsystem: Tetrahydrobiopterin metabolism